A KEGG organism pathway
Organism: Bacillus cereus E33L (Prokaryotes > Bacteria > Bacilli > Bacillus)
Genes are placed on KEGG's reference pathway by orthology. The organism may not use every step.

## Reaction sequence 1
(1) UMP <=> UDP. ATP + UMP <=> ADP + UDP (R00158, EC 2.7.4.22). Catalysed by uridylate kinase: pyrH (BCE33L1612), smbA (BCE33L3584).
(2) UDP <=> UTP. ATP + UDP <=> ADP + UTP (R00156, EC 2.7.4.6). Catalysed by nucleoside-diphosphate kinase: ndk (BCE33L1397).
(3) UTP => CTP. ATP + UTP + Ammonia <=> ADP + Orthophosphate + CTP (R00571, EC 6.3.4.2). Catalysed by CTP synthase: ctrA (BCE33L5038). Alternatively: ATP + UTP + L-Glutamine + H2O <=> ADP + Orthophosphate + CTP + L-Glutamate (R00573, EC 6.3.4.2). Catalysed by CTP synthase: ctrA.
(4) CTP <=> CDP. ATP + CDP <=> ADP + CTP (R00570, EC 2.7.4.6). Catalysed by nucleoside-diphosphate kinase: ndk.

## Reaction sequence 2
(1) ADP => dADP. dADP + Thioredoxin disulfide + H2O <=> Thioredoxin + ADP (R02017, EC 1.17.4.1). Catalysed by ribonucleoside-diphosphate reductase alpha chain: nrdE (BCE33L1242), nrdE (BCE33L1243); ribonucleoside-diphosphate reductase beta chain: nrdF (BCE33L1244).
(2) dADP => dATP. ATP + dADP <=> ADP + dATP (R01137, EC 2.7.4.6). Catalysed by nucleoside-diphosphate kinase: ndk.
(3) New starting compound: GDP => dGDP. dGDP + Thioredoxin disulfide + H2O <=> GDP + Thioredoxin (R02019, EC 1.17.4.1). Catalysed by ribonucleoside-diphosphate reductase alpha chain: nrdE; ribonucleoside-diphosphate reductase beta chain: nrdF.
(4) dGDP => dGTP. ATP + dGDP <=> ADP + dGTP (R01857, EC 2.7.4.6). Catalysed by nucleoside-diphosphate kinase: ndk.
(5) New starting compound: CDP => dCDP. dCDP + Thioredoxin disulfide + H2O <=> Thioredoxin + CDP (R02024, EC 1.17.4.1). Catalysed by ribonucleoside-diphosphate reductase alpha chain: nrdE; ribonucleoside-diphosphate reductase beta chain: nrdF.
(6) dCDP <=> dCTP. ATP + dCDP <=> ADP + dCTP (R02326, EC 2.7.4.6). Catalysed by nucleoside-diphosphate kinase: ndk.
(7) New starting compound: UDP => dUDP. dUDP + Thioredoxin disulfide + H2O <=> Thioredoxin + UDP (R02018, EC 1.17.4.1). Catalysed by ribonucleoside-diphosphate reductase alpha chain: nrdE; ribonucleoside-diphosphate reductase beta chain: nrdF.
(8) dUDP <=> dUTP. ATP + dUDP <=> ADP + dUTP (R02331, EC 2.7.4.6). Catalysed by nucleoside-diphosphate kinase: ndk.

## Reaction sequence 3
(1) L-Glutamine => Carbamoyl phosphate. 2 ATP + L-Glutamine + HCO3- + H2O <=> 2 ADP + Orthophosphate + L-Glutamate + Carbamoyl phosphate (R00575, EC 6.3.5.5). Catalysed by carbamoyl-phosphate synthase large subunit: carB (BCE33L3645); carbamoyl-phosphate synthase small subunit: carA (BCE33L3646).
(2) Carbamoyl phosphate => N-Carbamoyl-L-aspartate. Carbamoyl phosphate + L-Aspartate <=> Orthophosphate + N-Carbamoyl-L-aspartate (R01397, EC 2.1.3.2). Catalysed by aspartate carbamoyltransferase catalytic subunit: pyrB (BCE33L3648).
(3) N-Carbamoyl-L-aspartate <=> (S)-Dihydroorotate. (S)-Dihydroorotate + H2O <=> N-Carbamoyl-L-aspartate (R01993, EC 3.5.2.3). Catalysed by dihydroorotase: pyrC (BCE33L3647), adenine deaminase (BCE33L4599).
(4) (S)-Dihydroorotate <=> Orotate. (S)-Dihydroorotate + NAD+ <=> Orotate + H+ + NADH (R01869, EC 1.3.1.14). Catalysed by dihydroorotate dehydrogenase electron transfer subunit: pyrK (BCE33L3644); dihydroorotate dehydrogenase (NAD+) catalytic subunit: pyrD (BCE33L3643).
(5) Orotate + 5-Phospho-alpha-D-ribose 1-diphosphate <=> Orotidine 5'-phosphate. Orotidine 5'-phosphate + Diphosphate <=> Orotate + 5-Phospho-alpha-D-ribose 1-diphosphate (R01870, EC 2.4.2.10). Catalysed by orotate phosphoribosyltransferase: pyrE (BCE33L0532), pyrE (BCE33L3641).
(6) Orotidine 5'-phosphate => UMP. Orotidine 5'-phosphate <=> UMP + CO2 (R00965, EC 4.1.1.23). Catalysed by orotidine-5'-phosphate decarboxylase: pyrF (BCE33L3642).

## Reaction sequence 4 (genes listed for only part of it)
(1) UDP => dUDP. Reaction R02018 (nrdE, nrdF), as in step 7 of reaction sequence 2.
(2) dUDP <=> dUTP. Reaction R02331 (ndk), as in step 8 of reaction sequence 2.
(3) dUTP => dUMP. Reaction R02100. No gene is listed for this step.
(4) dUMP => dTMP. dUMP + 5,10-Methylenetetrahydrofolate <=> Dihydrofolate + dTMP (R02101, EC 2.1.1.45). Catalysed by thymidylate synthase: thyA (BCE33L2020). Alternatively: 5,10-Methylenetetrahydrofolate + dUMP + NADPH + H+ <=> Tetrahydrofolate + dTMP + NADP+ (R06613, EC 2.1.1.148). Catalysed by thymidylate synthase (FAD): thyX (BCE33L3445).
(5) dTMP => dTDP. ATP + dTMP <=> ADP + dTDP (R02094, EC 2.7.4.9). Catalysed by dTMP kinase: tmk (BCE33L0026).
(6) dTDP <=> dTTP. ATP + dTDP <=> ADP + dTTP (R02093, EC 2.7.4.6). Catalysed by nucleoside-diphosphate kinase: ndk.

## Further reactions
Uracil <=> 5,6-Dihydrouracil. 5,6-Dihydrouracil + NAD+ <=> Uracil + NADH + H+ (R00977, EC 1.3.1.1). Catalysed by dihydropyrimidine dehydrogenase (NAD+) subunit PreT: gltB (pE33L466_0262).
Thymine <=> (R)-5,6-Dihydrothymine. (R)-5,6-Dihydrothymine + NAD+ <=> Thymine + NADH + H+ (R11026, EC 1.3.1.1). Catalysed by dihydropyrimidine dehydrogenase (NAD+) subunit PreT: gltB.
Uracil => UMP. UMP + Diphosphate <=> Uracil + 5-Phospho-alpha-D-ribose 1-diphosphate (R00966, EC 2.4.2.9). Catalysed by uracil phosphoribosyltransferase: upp (BCE33L5014); pyrimidine operon attenuation protein / uracil phosphoribosyltransferase: upp (BCE33L3650).
UMP => Uridine. UMP + H2O <=> Uridine + Orthophosphate (R00963, EC 3.1.3.5). Catalysed by 5'-nucleotidase: BCE33L3856; 5'-nucleotidase / UDP-sugar diphosphatase: ushA (BCE33L2864).
Uridine => UMP. ATP + Uridine <=> ADP + UMP (R00964, EC 2.7.1.48). Catalysed by uridine kinase: udk (BCE33L2728), udk (BCE33L4124).
Uridine => UMP. UTP + Uridine <=> UDP + UMP (R00967). Catalysed by uridine kinase: udk.
Uridine => UMP. GTP + Uridine <=> GDP + UMP (R00968, EC 2.7.1.48). Catalysed by uridine kinase: udk.
Uridine => UMP. ITP + Uridine <=> IDP + UMP (R00970). Catalysed by uridine kinase: udk.
Uridine <=> Uracil. Uridine + Orthophosphate <=> Uracil + alpha-D-Ribose 1-phosphate (R01876, EC 2.4.2.2). Catalysed by pyrimidine-nucleoside phosphorylase: pyn (BCE33L1705), pdp (BCE33L3842).
Uridine => UMP. dGTP + Uridine <=> dGDP + UMP (R01880). Catalysed by uridine kinase: udk.
Uridine => UMP. dTTP + Uridine <=> dTDP + UMP (R02097). Catalysed by uridine kinase: udk.
Uridine => UMP. dCTP + Uridine <=> dCDP + UMP (R02327). Catalysed by uridine kinase: udk.
Uridine => UMP. dUTP + Uridine <=> dUDP + UMP (R02332). Catalysed by uridine kinase: udk.
dUMP => dUDP. ATP + dUMP <=> ADP + dUDP (R02098, EC 2.7.4.9). Catalysed by dTMP kinase: tmk.
dUMP => Deoxyuridine. dUMP + H2O <=> Deoxyuridine + Orthophosphate (R02102, EC 3.1.3.5). Catalysed by 5'-nucleotidase: BCE33L3856; 5'-nucleotidase / UDP-sugar diphosphatase: ushA.
Deoxyuridine => dUMP. ATP + Deoxyuridine <=> ADP + dUMP (R02099, EC 2.7.1.21). Catalysed by thymidine kinase: tdk (BCE33L5030).
Deoxyuridine <=> Uracil. Deoxyuridine + Orthophosphate <=> Uracil + 2-Deoxy-D-ribose 1-phosphate (R02484, EC 2.4.2.2). Catalysed by pyrimidine-nucleoside phosphorylase: pyn, pdp.
dTMP => Thymidine. dTMP + H2O <=> Thymidine + Orthophosphate (R01569, EC 3.1.3.5). Catalysed by 5'-nucleotidase: BCE33L3856; 5'-nucleotidase / UDP-sugar diphosphatase: ushA.
Thymidine => dTMP. ATP + Thymidine <=> ADP + dTMP (R01567, EC 2.7.1.21). Catalysed by thymidine kinase: tdk.
Thymidine <=> Thymine + 2-Deoxy-D-ribose 1-phosphate. Thymidine + Orthophosphate <=> Thymine + 2-Deoxy-D-ribose 1-phosphate (R01570, EC 2.4.2.2). Catalysed by pyrimidine-nucleoside phosphorylase: pyn, pdp.
dTTP => dTMP. dTTP + H2O <=> dTMP + Diphosphate (R11323, EC 3.6.1.-). Catalysed by nucleoside triphosphate pyrophosphatase: maf (BCE33L4199).
UTP => UMP. UTP + H2O <=> UMP + Diphosphate (R00662, EC 3.6.1.-). Catalysed by nucleoside triphosphate pyrophosphatase: maf.
UTP => dUTP. UTP + Formate <=> dUTP + CO2 + H2O (R11635, EC 1.1.98.6). Catalysed by ribonucleoside-triphosphate reductase (formate): nrdD (BCE33L3310).
CTP => CMP. CTP + H2O <=> CMP + Diphosphate (R00515, EC 3.6.1.-). Catalysed by nucleoside triphosphate pyrophosphatase: maf.
Cytosine <=> Cytidine. Cytidine + Orthophosphate <=> Cytosine + alpha-D-Ribose 1-phosphate (R02296, EC 2.4.2.2). Catalysed by pyrimidine-nucleoside phosphorylase: pyn, pdp.
Cytidine => CMP. ATP + Cytidine <=> ADP + CMP (R00513, EC 2.7.1.48). Catalysed by uridine kinase: udk.
CMP => Cytidine. CMP + H2O <=> Cytidine + Orthophosphate (R00511, EC 3.1.3.5). Catalysed by 5'-nucleotidase: BCE33L3856; 5'-nucleotidase / UDP-sugar diphosphatase: ushA.
Cytidine => CMP. UTP + Cytidine <=> UDP + CMP (R00516). Catalysed by uridine kinase: udk.
CMP <=> CDP. ATP + CMP <=> ADP + CDP (R00512, EC 2.7.4.25). Catalysed by CMP/dCMP kinase: cmk (BCE33L1378).
dCMP => dUMP. dCMP + H2O <=> dUMP + Ammonia (R01663, EC 3.5.4.12). Catalysed by dCMP deaminase: comEB (BCE33L4072).
dCMP => Deoxycytidine. dCMP + H2O <=> Deoxycytidine + Orthophosphate (R01664, EC 3.1.3.5). Catalysed by 5'-nucleotidase: BCE33L3856; 5'-nucleotidase / UDP-sugar diphosphatase: ushA.
Deoxycytidine => dCMP. ATP + Deoxycytidine <=> ADP + dCMP (R01666, EC 2.7.1.74). Catalysed by deoxyadenosine/deoxycytidine kinase: dck (BCE33L0015).
dCMP <=> dCDP. ATP + dCMP <=> ADP + dCDP (R01665, EC 2.7.4.25). Catalysed by CMP/dCMP kinase: cmk.
2'-Deoxy-5-hydroxymethylcytidine-5'-diphosphate => 2'-Deoxy-5-hydroxymethylcytidine-5'-triphosphate. 2'-Deoxy-5-hydroxymethylcytidine-5'-diphosphate + ATP <=> 2'-Deoxy-5-hydroxymethylcytidine-5'-triphosphate + ADP (R00139, EC 2.7.4.6). Catalysed by nucleoside-diphosphate kinase: ndk.
Deoxycytidine => Deoxyuridine. Deoxycytidine + H2O <=> Deoxyuridine + Ammonia (R02485, EC 3.5.4.5). Catalysed by cytidine deaminase: cdd (BCE33L1706), bsr (BCE33L2582), conserved hypothetical protein (BCE33L3338), cdd (BCE33L4048).
Cytidine => CMP. GTP + Cytidine <=> GDP + CMP (R00517, EC 2.7.1.48). Catalysed by uridine kinase: udk.
Cytidine => CMP. dATP + Cytidine <=> dADP + CMP (R01548). Catalysed by uridine kinase: udk.
Cytidine => Uridine. Cytidine + H2O <=> Uridine + Ammonia (R01878, EC 3.5.4.5). Catalysed by cytidine deaminase: cdd, bsr, conserved hypothetical protein.
Cytidine => CMP. dGTP + Cytidine <=> dGDP + CMP (R02091). Catalysed by uridine kinase: udk.
Cytidine => CMP. dCTP + Cytidine <=> dCDP + CMP (R02371). Catalysed by uridine kinase: udk.
Cytidine => CMP. dUTP + Cytidine <=> dUDP + CMP (R02372). Catalysed by uridine kinase: udk.
CTP => dCTP. CTP + Formate <=> dCTP + CO2 + H2O (R11636, EC 1.1.98.6). Catalysed by ribonucleoside-triphosphate reductase (formate): nrdD.
2',3'-Cyclic UMP => 3'-UMP. 2',3'-Cyclic UMP + H2O <=> 3'-UMP (R03538, EC 3.1.4.16). Catalysed by 2',3'-cyclic-nucleotide 2'-phosphodiesterase / 3'-nucleotidase: cpdC (BCE33L2261), 5'-nucleotidase (BCE33L3393), ushA (BCE33L3878); 2',3'-cyclic-nucleotide 2'-phosphodiesterase: conserved hypothetical protein (BCE33L3536).
3'-UMP => Uridine. 3'-UMP + H2O <=> Uridine + Orthophosphate (R01877, EC 3.1.3.6). Catalysed by 2',3'-cyclic-nucleotide 2'-phosphodiesterase / 3'-nucleotidase: cpdC, 5'-nucleotidase, ushA.
2',3'-Cyclic CMP => 3'-CMP. 2',3'-Cyclic CMP + H2O <=> 3'-CMP (R03929, EC 3.1.4.16). Catalysed by 2',3'-cyclic-nucleotide 2'-phosphodiesterase / 3'-nucleotidase: cpdC, 5'-nucleotidase, ushA; 2',3'-cyclic-nucleotide 2'-phosphodiesterase: conserved hypothetical protein.
3'-CMP => Cytidine. 3'-CMP + H2O <=> Cytidine + Orthophosphate (R02370, EC 3.1.3.6). Catalysed by 2',3'-cyclic-nucleotide 2'-phosphodiesterase / 3'-nucleotidase: cpdC, 5'-nucleotidase, ushA.

This pathway is Pyrimidine metabolism - Bacillus cereus E33L.
KEGG pathway bcz00240
Class: Metabolism > Nucleotide metabolism

## Modules complete in this genome
Pyrimidine ribonucleotide biosynthesis, UMP => UDP/UTP,CDP/CTP (M00052)
Deoxyribonucleotide biosynthesis, ADP/GDP/CDP/UDP => dATP/dGTP/dCTP/dUTP (M00053)
